Physcomitrella_patens_SEED_model (dengxiao01/model_contorl): Terpenoid backbone biosynthesis
Organism: Physcomitrium patens
24 reactions and 24 genes.
The model file names no subsystems; reactions are grouped by the subsystem or pathway that their identifiers have in BiGG, VMH, KEGG or MetaCyc, so a group may be only a fragment of its pathway.

1. Isopentenyl-diphosphate delta3-delta2-isomerase (rxn00830_m0), EC 5.3.3.2
   Isopentenyldiphosphate <=> DMAPP  (mitochondria_0)
   Genes: Phpat.001G135700.1

2. Dimethylallyl-diphosphate:isopentenyl-diphosphate (rxn01213_m0), EC 2.5.1.1
   Isopentenyldiphosphate + DMAPP => PPi + H+ + Geranyldiphosphate  (mitochondria_0)
   Genes: Phpat.024G067500.1 or Phpat.003G123500.1 or Phpat.008G027600.1

3. trans trans Farnesyl diphosphate isopentenyl diphosphate farnesyltranstransferase m0 (rxn01486_m0), EC 2.5.1.29
   Isopentenyldiphosphate + Farnesyldiphosphate => PPi + H+ + Geranylgeranyl diphosphate  (mitochondria_0)
   Genes: (Phpat.021G052200.1 or Phpat.018G049700.1) or (Phpat.003G123500.1 or Phpat.016G066300.1 or Phpat.027G006500.1 or Phpat.008G027600.1) or (Phpat.021G052200.1 or Phpat.018G049700.1)

4. trans trans Farnesyl diphosphate isopentenyl diphosphate farnesyltranstransferase r0 (rxn01486_r0), EC 2.5.1.29
   Isopentenyldiphosphate + Farnesyldiphosphate => PPi + H+ + Geranylgeranyl diphosphate  (endoplasmic_Reticulum_0)
   Genes: (Phpat.021G052200.1 or Phpat.018G049700.1) or (Phpat.003G123500.1 or Phpat.016G066300.1 or Phpat.027G006500.1 or Phpat.008G027600.1) or (Phpat.021G052200.1 or Phpat.018G049700.1)

5. Mevalonate NADP plus oxidoreductase CoA acylating (rxn01501_c0), EC 1.1.1.34
   2 NADPH + 2 H+ + HMG-CoA => 2 NADP + CoA + Mevalonic acid  (cytosol_0)
   Genes: Phpat.011G032000.1 or Phpat.001G040700.1 or Phpat.002G152800.1

6. ATP:(R)-mevalonate 5-phosphotransferase (rxn01607_c0), EC 2.7.1.36
   ATP + Mevalonic acid => ADP + H+ + 5-phosphomevalonate  (cytosol_0)
   Genes: Phpat.022G002000.1

7. ATP:(R)-5-phosphomevalonate phosphotransferase (rxn02322_c0), EC 2.7.4.2
   ATP + H+ + 5-phosphomevalonate <=> ADP + 5-diphosphomevalonate  (cytosol_0)
   Genes: Phpat.006G008500.1

8. ATP R 5 diphosphomevalonate carboxy lyase adding ATP isopentenyl diphosphate forming (rxn00829_c0), EC 4.1.1.33
   ATP + 5-diphosphomevalonate => ADP + Phosphate + CO2 + Isopentenyldiphosphate  (cytosol_0)
   Genes: Phpat.006G046100.1 or Phpat.005G056700.1

9. Isopentenyl-diphosphate delta3-delta2-isomerase (rxn00830_c0), EC 5.3.3.2
   Isopentenyldiphosphate <=> DMAPP  (cytosol_0)
   Genes: Phpat.001G135700.1

10. Dimethylallyl-diphosphate:isopentenyl-diphosphate (rxn01213_c0), EC 2.5.1.1
   Isopentenyldiphosphate + DMAPP => PPi + H+ + Geranyldiphosphate  (cytosol_0)
   Genes: Phpat.024G067500.1 or Phpat.003G123500.1 or Phpat.008G027600.1

11. Geranyl-diphosphate:isopentenyl-diphosphate geranyltrans-transferase (rxn01466_c0), EC 2.5.1.10
   Isopentenyldiphosphate + Geranyldiphosphate => PPi + H+ + Farnesyldiphosphate  (cytosol_0)
   Genes: Phpat.024G067500.1

12. Mevalonate NADP plus oxidoreductase CoA acylating r0 (rxn01501_r0), EC 1.1.1.34
   2 NADPH + 2 H+ + HMG-CoA => 2 NADP + CoA + Mevalonic acid  (endoplasmic_Reticulum_0)
   Genes: Phpat.011G032000.1 or Phpat.001G040700.1 or Phpat.002G152800.1

13. ATP:(R)-5-phosphomevalonate phosphotransferase (rxn02322_x0), EC 2.7.4.2
   ATP + H+ + 5-phosphomevalonate <=> ADP + 5-diphosphomevalonate  (peroxisome_0)
   Genes: Phpat.006G008500.1

14. ATP R 5 diphosphomevalonate carboxy lyase adding ATP isopentenyl diphosphate forming x0 (rxn00829_x0), EC 4.1.1.33
   ATP + 5-diphosphomevalonate => ADP + Phosphate + CO2 + Isopentenyldiphosphate  (peroxisome_0)
   Genes: Phpat.006G046100.1 or Phpat.005G056700.1

15. CTP: 2-C-Methyl-D-erythritol 4-phosphate cytidylyltransferase (rxn03907_d0), EC 2.7.7.60
   CTP + 2-C-methyl-D-erythritol4-phosphate <=> PPi + 4--cytidine5-diphospho-2-C-methyl-D-erythritol  (stroma_0)
   Genes: Phpat.015G004100.1 or Phpat.009G002200.1

16. ATP 4 Cytidine 5 diphospho 2 C methyl D erythritol 2 phosphotransferase d0 (rxn03908_d0), EC 2.7.1.148
   ATP + 4--cytidine5-diphospho-2-C-methyl-D-erythritol => ADP + H+ + 2-phospho-4--cytidine5-diphospho-2-C-methyl-D-erythritol  (stroma_0)
   Genes: Phpat.026G002800.1

17. 2 Phospho 4 cytidine 5 diphospho 2 C methyl D erythritol CMP lyase cyclizing d0 (rxn03910_d0), EC 4.6.1.12
   2-phospho-4--cytidine5-diphospho-2-C-methyl-D-erythritol => CMP + 2-C-methyl-D-erythritol2-4-cyclodiphosphate  (stroma_0)
   Genes: Phpat.003G074200.1

18. 1-Deoxy-D-xylulose-5-phosphate isomeroreductase (rxn03958_d0), EC 1.1.1.267
   NADP + 2-C-methyl-D-erythritol4-phosphate <=> NADPH + H+ + 1-deoxy-D-xylulose5-phosphate  (stroma_0)
   Genes: Phpat.017G038300.1 or Phpat.024G030300.1 or Phpat.002G047100.1

19. isopentenyl-diphosphate:NAD(P)+ oxidoreductase (rxn04113_d0), EC 1.17.1.2
   NADPH + H+ + 1-Hydroxy-2-methyl-2-butenyl 4-diphosphate => H2O + NADP + Isopentenyldiphosphate  (stroma_0)
   Genes: Phpat.010G085200.1 or Phpat.023G001000.1

20. Isopentenyl-diphosphate delta3-delta2-isomerase (rxn00830_d0), EC 5.3.3.2
   Isopentenyldiphosphate <=> DMAPP  (stroma_0)
   Genes: Phpat.001G135700.1

21. trans trans Farnesyl diphosphate isopentenyl diphosphate farnesyltranstransferase d0 (rxn01486_d0), EC 2.5.1.29
   Isopentenyldiphosphate + Farnesyldiphosphate => PPi + H+ + Geranylgeranyl diphosphate  (stroma_0)
   Genes: (Phpat.021G052200.1 or Phpat.018G049700.1) or (Phpat.003G123500.1 or Phpat.016G066300.1 or Phpat.027G006500.1 or Phpat.008G027600.1) or (Phpat.021G052200.1 or Phpat.018G049700.1)

22. dimethyallyl diphosphate:NADP+ oxidoreductase (rxn04996_d0), EC 1.17.1.2
   NADPH + H+ + 1-Hydroxy-2-methyl-2-butenyl 4-diphosphate => H2O + NADP + DMAPP  (stroma_0)
   Genes: Phpat.010G085200.1 or Phpat.023G001000.1

23. 1-hydroxy-2-methyl-2-(E)-butenyl 4-diphosphate reductase (dmpp) (rxn08352_d0), EC 1.17.1.2
   NADH + H+ + 1-Hydroxy-2-methyl-2-butenyl 4-diphosphate => H2O + NAD + DMAPP  (stroma_0)
   Genes: Phpat.010G085200.1 or Phpat.023G001000.1

24. isopentenyl diphosphate NAD plus oxidoreductase d0 (rxn08756_d0), EC 1.17.1.2
   NADH + H+ + 1-Hydroxy-2-methyl-2-butenyl 4-diphosphate => H2O + NAD + Isopentenyldiphosphate  (stroma_0)
   Genes: Phpat.010G085200.1 or Phpat.023G001000.1